Porphyrin and chlorophyll metabolism in an organism or community that the file does not name
Subsystem of Pseudomonas_E_iridis_S35_bc30__testmultiplegenomes_RAST_fbamodel_SEED_model (TheMEMOLab/SalmonMicrobialGenomeAtlas_SMGA), a genome-scale metabolic model of an organism or community that the file does not name. It holds 36 reactions and 34 genes.
The model file names no subsystems; reactions are grouped by the subsystem or pathway that their identifiers have in BiGG, VMH, KEGG or MetaCyc, so a group may be only a fragment of its pathway.

1. Uroporphyrinogen I carboxy-lyase, EC 4.1.1.37
   4 H+ + UroporphyrinogenI → 4 CO2 + CoproporphyrinogenI  (cytosol_0)
   Genes: Pseudomonas_E_iridis_S35_bc30__testmultiplegenomes.RAST.CDS.5106

2. S-Adenosyl-L-methionine:precorrin-4 C20-methyltransferase, EC 2.1.1.130
   S-Adenosyl-L-methionine + Precorrin 2 ⇌ S-Adenosyl-homocysteine + H+ + Precorrin 3A  (cytosol_0)
   Genes: Pseudomonas_E_iridis_S35_bc30__testmultiplegenomes.RAST.CDS.4893

3. Precorrin 5 <=> Precorrin 6X, EC 2.1.1.152
   H2O + S-Adenosyl-L-methionine + Precorrin 5 ⇌ S-Adenosyl-homocysteine + Acetate + 2 H+ + Precorrin 6A  (cytosol_0)
   Genes: Pseudomonas_E_iridis_S35_bc30__testmultiplegenomes.RAST.CDS.3251

4. S-adenosyl-L-methionine:precorrin-4 C11 methyltransferase, EC 2.1.1.133
   S-Adenosyl-L-methionine + Precorrin 4 ⇌ S-Adenosyl-homocysteine + H+ + Precorrin 5  (cytosol_0)
   Genes: Pseudomonas_E_iridis_S35_bc30__testmultiplegenomes.RAST.CDS.2356

5. S adenosyl L methionine cobalt precorrin 5B C1 methyltransferase, EC 2.1.1.195
   S-Adenosyl-L-methionine + Cobalt-precorrin 5B ⇌ S-Adenosyl-homocysteine + H+ + Cobalt-precorrin 6  (cytosol_0)
   Genes: Pseudomonas_E_iridis_S35_bc30__testmultiplegenomes.RAST.CDS.4896

6. S-Adenosyl-L-methionine:precorrin-3B C17-methyltransferase, EC 2.1.1.131
   S-Adenosyl-L-methionine + Precorrin 3B ⇌ S-Adenosyl-homocysteine + 2 H+ + Precorrin 4  (cytosol_0)
   Genes: Pseudomonas_E_iridis_S35_bc30__testmultiplegenomes.RAST.CDS.4892

7. precorrin-6Y:NADP+ oxidoreductase, EC 1.3.1.54
   NADP + Precorrin 6B ⇌ NADPH + H+ + Precorrin 6A  (cytosol_0)
   Genes: Pseudomonas_E_iridis_S35_bc30__testmultiplegenomes.RAST.CDS.4897

8. ATP:cob(I)yrinic acid-a,c-diamide Cobeta-adenosyltransferase, EC 2.5.1.17
   ATP + H+ + Cob(I)yrinate diamide → Triphosphate + Adenosyl cobyrinate diamide  (cytosol_0)
   Genes: Pseudomonas_E_iridis_S35_bc30__testmultiplegenomes.RAST.CDS.1093 or Pseudomonas_E_iridis_S35_bc30__testmultiplegenomes.RAST.CDS.3854

9. adenosylcobyric acid synthase (glutamine-hydrolysing), EC 6.3.5.10
   4 H2O + 4 ATP + 4 L-Glutamine + Adenosyl cobyrinate diamide → 4 ADP + 4 Phosphate + 4 L-Glutamate + 4 H+ + Adenosylcobyric acid  (cytosol_0)
   Genes: Pseudomonas_E_iridis_S35_bc30__testmultiplegenomes.RAST.CDS.3849

10. adenosylcobyric acid:(R)-1-aminopropan-2-yl phosphate ligase, EC 6.3.1.10
   ATP + (R)-1-Aminopropan-2-yl phosphate + Adenosylcobyric acid → ADP + Phosphate + H+ + Adenosyl cobinamide phosphate  (cytosol_0)
   Genes: Pseudomonas_E_iridis_S35_bc30__testmultiplegenomes.RAST.CDS.3851

11. Adenosyl cobinamide phosphate guanyltransferase, EC 2.7.7.62
   GTP + Adenosyl cobinamide phosphate → PPi + H+ + Adenosylcobinamide-GDP  (cytosol_0)
   Genes: Pseudomonas_E_iridis_S35_bc30__testmultiplegenomes.RAST.CDS.3848

12. Adenosylcobalamin 5'-phosphate synthase, EC 2.7.8.26
   alpha-Ribazole + Adenosylcobinamide-GDP ⇌ H+ + GMP + Calomide  (cytosol_0)
   Genes: Pseudomonas_E_iridis_S35_bc30__testmultiplegenomes.RAST.CDS.3845

13. adenosylcobyric acid:(R)-1-aminopropan-2-ol ligase (ADP-forming), EC 6.3.1.10
   ATP + 1-Aminopropan-2-ol + Adenosylcobyric acid → ADP + Phosphate + H+ + Adenosyl cobinamide  (cytosol_0)
   Genes: Pseudomonas_E_iridis_S35_bc30__testmultiplegenomes.RAST.CDS.3851

14. Adenosyl cobinamide kinase, EC 2.7.1.156
   ATP + Adenosyl cobinamide → ADP + H+ + Adenosyl cobinamide phosphate  (cytosol_0)
   Genes: Pseudomonas_E_iridis_S35_bc30__testmultiplegenomes.RAST.CDS.3848

15. rxn04413, EC 2.7.1.156
   GTP + Adenosyl cobinamide → GDP + H+ + Adenosyl cobinamide phosphate  (cytosol_0)
   Genes: Pseudomonas_E_iridis_S35_bc30__testmultiplegenomes.RAST.CDS.3848

16. 5 aminolevulinate hydro lyase adding 5 aminolevulinate and cyclizing porphobilinogen forming, EC 4.2.1.24
   2 5-Aminolevulinate → 2 H2O + H+ + Porphobilinogen  (cytosol_0)
   Genes: Pseudomonas_E_iridis_S35_bc30__testmultiplegenomes.RAST.CDS.17 or Pseudomonas_E_iridis_S35_bc30__testmultiplegenomes.RAST.CDS.1821

17. porphobilinogen 4 2 carboxyethyl 3 carboxymethylpyrrol 2 ylmethyltransferase hydrolysing, EC 2.5.1.61, 4.3.1.8
   H2O + 4 Porphobilinogen → 4 NH3 + Hydroxymethylbilane  (cytosol_0)
   Genes: Pseudomonas_E_iridis_S35_bc30__testmultiplegenomes.RAST.CDS.5832

18. Hydroxymethylbilane hydro-lyase(cyclizing), EC 4.2.1.75
   Hydroxymethylbilane ⇌ H2O + UroporphyrinogenIII  (cytosol_0)
   Genes: Pseudomonas_E_iridis_S35_bc30__testmultiplegenomes.RAST.CDS.5833

19. Uroporphyrinogen-III carboxy-lyase, EC 4.1.1.37
   4 H+ + UroporphyrinogenIII → 4 CO2 + CoproporphyrinogenIII  (cytosol_0)
   Genes: Pseudomonas_E_iridis_S35_bc30__testmultiplegenomes.RAST.CDS.5106

20. coproporphyrinogen III S adenosyl L methionine oxidoreductasedecarboxylating, EC 1.3.98.3, 1.3.99.22
   2 S-Adenosyl-L-methionine + CoproporphyrinogenIII → 2 CO2 + 2 L-Methionine + ProtoporphyrinogenIX + 2 5'-Deoxyadenosine  (cytosol_0)
   Genes: Pseudomonas_E_iridis_S35_bc30__testmultiplegenomes.RAST.CDS.3639

21. Coproporphyrinogen:oxygen oxidoreductase(decarboxylating), EC 1.3.3.3
   O2 + 2 H+ + CoproporphyrinogenIII → 2 H2O + 2 CO2 + ProtoporphyrinogenIX  (cytosol_0)
   Genes: Pseudomonas_E_iridis_S35_bc30__testmultiplegenomes.RAST.CDS.5482

22. S-Adenosyl-L-methionine:uroporphyrin-III C-methyltransferase, EC 1.3.1.76
   NAD + Precorrin 2 ⇌ NADH + 2 H+ + Sirohydrochlorin  (cytosol_0)
   Genes: Pseudomonas_E_iridis_S35_bc30__testmultiplegenomes.RAST.CDS.1990

23. S-Adenosyl-L-methionine:uroporphyrin-III C-methyltransferase, EC 4.99.1.4
   2 H+ + Siroheme ⇌ Sirohydrochlorin + Fe2+  (cytosol_0)
   Genes: Pseudomonas_E_iridis_S35_bc30__testmultiplegenomes.RAST.CDS.1990

24. protoheme ferro lyase protoporphyrin forming, EC 4.99.1.1
   Protoporphyrin + Fe2+ ⇌ Heme + 2 H+  (cytosol_0)
   Genes: Pseudomonas_E_iridis_S35_bc30__testmultiplegenomes.RAST.CDS.2552 or Pseudomonas_E_iridis_S35_bc30__testmultiplegenomes.RAST.CDS.755

25. protoheme IX farnesyltransferase, EC 2.5.1.-
   H2O + Heme + Farnesyldiphosphate → PPi + H+ + hemeO  (cytosol_0)
   Genes: Pseudomonas_E_iridis_S35_bc30__testmultiplegenomes.RAST.CDS.844 or Pseudomonas_E_iridis_S35_bc30__testmultiplegenomes.RAST.CDS.5436

26. Fe(II):oxygen oxidoreductase, EC 1.16.3.1
   O2 + 4 H+ + 4 Fe2+ → 2 H2O + 4 fe3  (cytosol_0)
   Genes: Pseudomonas_E_iridis_S35_bc30__testmultiplegenomes.RAST.CDS.432 or Pseudomonas_E_iridis_S35_bc30__testmultiplegenomes.RAST.CDS.985

27. L-threonine-O-3-phosphate carboxy-lyase, EC 4.1.1.81
   H+ + L-Threonine phosphate → CO2 + (R)-1-Aminopropan-2-yl phosphate  (cytosol_0)
   Genes: Pseudomonas_E_iridis_S35_bc30__testmultiplegenomes.RAST.CDS.3850

28. (S)-4-Amino-5-oxopentanoate 4,5-aminomutase, EC 5.4.3.8
   5-Aminolevulinate ⇌ L-Glutamate1-semialdehyde  (cytosol_0)
   Genes: Pseudomonas_E_iridis_S35_bc30__testmultiplegenomes.RAST.CDS.543

29. S Adenosyl L methionine 1 precorrin 6Y C5 15 methyltransferase C 12 decarboxylating, EC 2.1.1.132
   2 S-Adenosyl-L-methionine + Precorrin 6B → CO2 + 2 S-Adenosyl-homocysteine + 2 H+ + Precorrin 8  (cytosol_0)
   Genes: Pseudomonas_E_iridis_S35_bc30__testmultiplegenomes.RAST.CDS.4895

30. Precorrin 8X 11,12-methylmutase, EC 5.4.1.2, 5.4.99.61
   3 H+ + Precorrin 8 ⇌ Hydrogenobyrinate  (cytosol_0)
   Genes: Pseudomonas_E_iridis_S35_bc30__testmultiplegenomes.RAST.CDS.4894

31. hydrogenobyrinic-acid-a,c-diamide:cobalt cobalt-ligase (ADP-forming), EC 6.6.1.2
   H2O + ATP + Co2+ + Hydrogenobyrinate diamide → ADP + Phosphate + 2 H+ + Cob(II)yrinate diamide  (cytosol_0)
   Genes: Pseudomonas_E_iridis_S35_bc30__testmultiplegenomes.RAST.CDS.2362

32. ATP:cobinamide Cobeta-adenosyltransferase, EC 2.5.1.17
   ATP + H+ + Cobinamide → Triphosphate + Adenosyl cobinamide  (cytosol_0)
   Genes: Pseudomonas_E_iridis_S35_bc30__testmultiplegenomes.RAST.CDS.1093 or Pseudomonas_E_iridis_S35_bc30__testmultiplegenomes.RAST.CDS.3854 or Pseudomonas_E_iridis_S35_bc30__testmultiplegenomes.RAST.CDS.3854

33. ATP:cob(I)alamin Co-beta-adenosyltransferase, EC 2.5.1.17
   ATP + Cbl → Calomide + Triphosphate  (cytosol_0)
   Genes: Pseudomonas_E_iridis_S35_bc30__testmultiplegenomes.RAST.CDS.1093 or Pseudomonas_E_iridis_S35_bc30__testmultiplegenomes.RAST.CDS.3854

34. cobyrinate L glutamine amido ligase ADP forming, EC 6.3.5.11
   2 H2O + 2 ATP + 2 L-Glutamine + Cobyrinate → 2 ADP + 2 Phosphate + 2 L-Glutamate + 2 H+ + Cob(II)yrinate diamide  (cytosol_0)
   Genes: Pseudomonas_E_iridis_S35_bc30__testmultiplegenomes.RAST.CDS.3853

35. Nicotinate nucleotide dimethylbenzimidazole phospho D ribosyltransferase, EC 2.4.2.21
   Nicotinate ribonucleotide + Dimethylbenzimidazole ⇌ H+ + Niacin + alpha-Ribazole 5'-phosphate  (cytosol_0)
   Genes: Pseudomonas_E_iridis_S35_bc30__testmultiplegenomes.RAST.CDS.3847

36. alpha-ribazole 5-phosphate phosphatase, EC 3.1.3.73
   H2O + alpha-Ribazole 5'-phosphate → Phosphate + alpha-Ribazole  (cytosol_0)
   Genes: Pseudomonas_E_iridis_S35_bc30__testmultiplegenomes.RAST.CDS.3846

Genes: Pseudomonas_E_iridis_S35_bc30__testmultiplegenomes.RAST.CDS.2552, Pseudomonas_E_iridis_S35_bc30__testmultiplegenomes.RAST.CDS.755, Pseudomonas_E_iridis_S35_bc30__testmultiplegenomes.RAST.CDS.3251, Pseudomonas_E_iridis_S35_bc30__testmultiplegenomes.RAST.CDS.5106, Pseudomonas_E_iridis_S35_bc30__testmultiplegenomes.RAST.CDS.3851, Pseudomonas_E_iridis_S35_bc30__testmultiplegenomes.RAST.CDS.4893, Pseudomonas_E_iridis_S35_bc30__testmultiplegenomes.RAST.CDS.5832, Pseudomonas_E_iridis_S35_bc30__testmultiplegenomes.RAST.CDS.5833, Pseudomonas_E_iridis_S35_bc30__testmultiplegenomes.RAST.CDS.1093, Pseudomonas_E_iridis_S35_bc30__testmultiplegenomes.RAST.CDS.3854, Pseudomonas_E_iridis_S35_bc30__testmultiplegenomes.RAST.CDS.844, Pseudomonas_E_iridis_S35_bc30__testmultiplegenomes.RAST.CDS.5436, Pseudomonas_E_iridis_S35_bc30__testmultiplegenomes.RAST.CDS.17, Pseudomonas_E_iridis_S35_bc30__testmultiplegenomes.RAST.CDS.1821, Pseudomonas_E_iridis_S35_bc30__testmultiplegenomes.RAST.CDS.1990, Pseudomonas_E_iridis_S35_bc30__testmultiplegenomes.RAST.CDS.3850, Pseudomonas_E_iridis_S35_bc30__testmultiplegenomes.RAST.CDS.3848, Pseudomonas_E_iridis_S35_bc30__testmultiplegenomes.RAST.CDS.543, Pseudomonas_E_iridis_S35_bc30__testmultiplegenomes.RAST.CDS.3849, Pseudomonas_E_iridis_S35_bc30__testmultiplegenomes.RAST.CDS.3639, Pseudomonas_E_iridis_S35_bc30__testmultiplegenomes.RAST.CDS.4895, Pseudomonas_E_iridis_S35_bc30__testmultiplegenomes.RAST.CDS.2362, Pseudomonas_E_iridis_S35_bc30__testmultiplegenomes.RAST.CDS.2356, Pseudomonas_E_iridis_S35_bc30__testmultiplegenomes.RAST.CDS.4896, Pseudomonas_E_iridis_S35_bc30__testmultiplegenomes.RAST.CDS.3846, Pseudomonas_E_iridis_S35_bc30__testmultiplegenomes.RAST.CDS.5482, Pseudomonas_E_iridis_S35_bc30__testmultiplegenomes.RAST.CDS.3845, Pseudomonas_E_iridis_S35_bc30__testmultiplegenomes.RAST.CDS.4892, Pseudomonas_E_iridis_S35_bc30__testmultiplegenomes.RAST.CDS.3853, Pseudomonas_E_iridis_S35_bc30__testmultiplegenomes.RAST.CDS.432, Pseudomonas_E_iridis_S35_bc30__testmultiplegenomes.RAST.CDS.985, Pseudomonas_E_iridis_S35_bc30__testmultiplegenomes.RAST.CDS.3847, Pseudomonas_E_iridis_S35_bc30__testmultiplegenomes.RAST.CDS.4894, Pseudomonas_E_iridis_S35_bc30__testmultiplegenomes.RAST.CDS.4897